Valine, leucine and isoleucine biosynthesis in an organism or community that the file does not name
Subsystem of XR_RA (itsamit/BovineGut), a genome-scale metabolic model of an organism or community that the file does not name. It holds 26 reactions and 10 genes.
The model file names no subsystems; reactions are grouped by the subsystem or pathway that their identifiers have in BiGG, VMH, KEGG or MetaCyc, so a group may be only a fragment of its pathway.

- 3-Isopropylmalate <=> 2-Isopropylmaleate + H2O in the c0ra. 3-Isopropylmalate hydro-lyase (EC 4.2.1.33), encoded by fig|6666666.1104744.peg.4008 or fig|6666666.1104744.peg.4010 or ((fig|6666666.1104744.peg.4008) and (fig|6666666.1104744.peg.4010)).
- 2-Isopropylmalate <=> H2O + 2-Isopropylmaleate in the c0ra. 2-Isopropylmalate hydro-lyase (EC 4.2.1.33), encoded by fig|6666666.1104744.peg.4008 or fig|6666666.1104744.peg.4010 or ((fig|6666666.1104744.peg.4008) and (fig|6666666.1104744.peg.4010)).
- NAD + 3-Isopropylmalate <=> 2-isopropyl-3-oxosuccinate + NADH + H+ in the c0ra. 3-Isopropylmalate:NAD+ oxidoreductase (EC 1.1.1.85), encoded by fig|6666666.1104744.peg.1136 or fig|6666666.1104744.peg.1136.
- H+ + 2-isopropyl-3-oxosuccinate => 4MOP + CO2 in the c0ra. 2-Oxo-4-methyl-3-carboxypentanoate decarboxylation, encoded by fig|6666666.1104744.peg.1136.
- 2,3-Dihydroxy-3-methylvalerate => H2O + 3MOP in the c0ra. 2 3 Dihydroxy 3 methylpentanoate hydro lyase (EC 4.2.1.9), encoded by fig|6666666.1104744.peg.3111.
- NADH + CO2 + 2-Oxobutyrate <=> D-erythro-3-Methylmalate + NAD in the c0ra. 2R 3S 3 methylmalate NAD plus oxidoreductase (EC 1.1.1.85), encoded by fig|6666666.1104744.peg.1136.
- 2 Pyruvate + H+ => (2S)-2-hydroxy-2-methyl-3-oxobutanoate + CO2 in the c0ra. pyruvate:pyruvate acetaldehydetransferase (decarboxylating) (EC 2.2.1.6, 4.1.3.18), no gene assigned.
- (2R)-2,3-dihydroxy-3-methylbutanoate => H2O + 3-Methyl-2-oxobutanoate in the c0ra. (R)-2,3-Dihydroxy-3-methylbutanoate hydro-lyase (EC 4.2.1.9), no gene assigned.
- H2O + Acetyl-CoA + 3-Methyl-2-oxobutanoate => 2-Isopropylmalate + CoA + H+ in the c0ra. acetyl CoA 3 methyl 2 oxobutanoate C acetyltransferase thioester hydrolysing carboxymethyl forming (EC 2.3.3.13, 4.1.3.12), encoded by fig|6666666.1104744.peg.2266.
- Pyruvate + L-Valine <=> L-Alanine + 3-Methyl-2-oxobutanoate in the c0ra. L-Valine:pyruvate aminotransferase (EC 2.6.1.66), no gene assigned.
- 2-Aceto-2-hydroxybutanoate <=> (R)-3-Hydroxy-3-methyl-2-oxopentanoate in the c0ra. (S)-2-Aceto-2-hydroxybutanoate:NADP+ oxidoreductase (isomerizing) (EC 1.1.1.86, 5.4.99.3), no gene assigned.
- NADP + 2,3-Dihydroxy-3-methylvalerate <=> NADPH + H+ + (R)-3-Hydroxy-3-methyl-2-oxopentanoate in the c0ra. (R)-2,3-Dihydroxy-3-methylpentanoate:NADP+ oxidoreductase (isomerizing) (EC 1.1.1.86), no gene assigned.
- H2O + Acetyl-CoA + 3-Methyl-2-oxobutanoate => 2-Isopropylmalate + CoA + H+ in the c0pr. acetyl CoA 3 methyl 2 oxobutanoate C acetyltransferase thioester hydrolysing carboxymethyl forming (EC 2.3.3.13, 4.1.3.12), encoded by fig|6666666.670881.peg.756.
- 2-Isopropylmalate <=> H2O + 2-Isopropylmaleate in the c0pr. 2-Isopropylmalate hydro-lyase (EC 4.2.1.33), encoded by fig|6666666.670881.peg.758 or fig|6666666.670881.peg.757 or (fig|6666666.670881.peg.757 and fig|6666666.670881.peg.758).
- 3-Isopropylmalate <=> 2-Isopropylmaleate + H2O in the c0pr. 3-Isopropylmalate hydro-lyase (EC 4.2.1.33), encoded by fig|6666666.670881.peg.758 or fig|6666666.670881.peg.757 or (fig|6666666.670881.peg.758 and fig|6666666.670881.peg.757).
- NAD + 3-Isopropylmalate <=> 2-isopropyl-3-oxosuccinate + NADH + H+ in the c0pr. 3-Isopropylmalate:NAD+ oxidoreductase (EC 1.1.1.85), encoded by fig|6666666.670881.peg.760 or fig|6666666.670881.peg.760.
- H+ + 2-isopropyl-3-oxosuccinate => 4MOP + CO2 in the c0pr. 2-Oxo-4-methyl-3-carboxypentanoate decarboxylation, encoded by fig|6666666.670881.peg.760.
- 2,3-Dihydroxy-3-methylvalerate => H2O + 3MOP in the c0pr. 2 3 Dihydroxy 3 methylpentanoate hydro lyase (EC 4.2.1.9), encoded by fig|6666666.670881.peg.1139.
- NADH + CO2 + 2-Oxobutyrate <=> D-erythro-3-Methylmalate + NAD in the c0pr. 2R 3S 3 methylmalate NAD plus oxidoreductase (EC 1.1.1.85), encoded by fig|6666666.670881.peg.760.
- H2O + Citraconate <=> D-erythro-3-Methylmalate in the c0pr. rxn02751, no gene assigned.
- H2O + Pyruvate + Acetyl-CoA => D-Citramalate + CoA + H+ in the c0pr. rxn05109 (EC 2.3.1.182), no gene assigned.
- D-Citramalate <=> Citraconate + H2O in the c0pr. (R)-2-Methylmalate hydro-lyase (EC 4.2.1.35), no gene assigned.
- Pyruvate + H+ + 2-Oxobutyrate => CO2 + 2-Aceto-2-hydroxybutanoate in the c0pr. pyruvate:2-oxobutanoate acetaldehydetransferase (decarboxylating) (EC 2.2.1.6), no gene assigned.
- 2-Aceto-2-hydroxybutanoate <=> (R)-3-Hydroxy-3-methyl-2-oxopentanoate in the c0pr. (S)-2-Aceto-2-hydroxybutanoate:NADP+ oxidoreductase (isomerizing) (EC 1.1.1.86, 5.4.99.3), no gene assigned.
- NADP + 2,3-Dihydroxy-3-methylvalerate <=> NADPH + H+ + (R)-3-Hydroxy-3-methyl-2-oxopentanoate in the c0pr. R)-2,3-Dihydroxy-3-methylpentanoate:NADP+ oxidoreductase (isomerizing) (EC 1.1.1.86), no gene assigned.
- NADP + 2,3-Dihydroxy-isovalerate <=> NADPH + H+ + 2-Oxo-3-hydroxyisovalerate in the c0pr. (R)-2,3-Dihydroxy-3-methylbutanoate:NADP+ oxidoreductase (isomerizing) (EC 1.1.1.86), no gene assigned.